Exchange and demand reactions in Helicobacter pylori oki673
Subsystem of 1382925.3 (emmamglass/PATHGENN), a genome-scale metabolic model of Helicobacter pylori oki673. It holds 43 reactions.

Boundary reactions, extracellular, both ways: Phosphate; Cytosine; Mn2+; Na+; L-Methionine; K+; L-Cysteine; PAN; L-Valine; Ca2+; L-Tryptophan; L-Proline; BIOT; Nicotinamide; HYXN; L-Arginine; Riboflavin; L-Histidine; L-Tyrosine; L-Leucine; Pyridoxol; Co2+; Mg; L-Threonine; Folate; L-Lysine; L-Isoleucine; Fe2+; Cl-; L-Alanine; L-Asparagine; L-Aspartate; L-Glutamine; L-Glutamate; Glycine; L-Phenylalanine; L-Serine; D-Glucose.

Boundary reactions, cytosol, both ways: H2S2O3; N2; H2CO3; 2-Oxoglutarate.

Boundary reactions, cytosol, leaves the system: Biomass.